# Methane metabolism - Streptococcus pyogenes Manfredo (serotype M5)
KEGG pathway spf00680
Organism: Streptococcus pyogenes Manfredo (serotype M5) (Prokaryotes > Bacteria > Bacilli > Streptococcus)
The steps and any description are KEGG's general ones. This genome's genes are matched to them by orthology.
Class: Metabolism > Energy metabolism

Methane is metabolized principally by methanotrophs and methanogens in the global carbon cycle. Methanotrophs consume methane as the only source of carbon, while methanogens produce methane as a metabolic byproduct. Methylotrophs, which are microorganisms that can obtain energy for growth by oxidizing one-carbon compounds, such as methanol and methane, are situated between methanotrophs and methanogens. Methanogens can obtain energy for growth by converting a limited number of substrates to methane under anaerobic conditions. Three types of methanogenic pathways are known: CO2 to methane, methanol to methane, and acetate to methane. Methanogens use 2-mercaptoethanesulfonate (CoM; coenzyme M) as the terminal methyl carrier in methanogenesis and have four enzymes for CoM biosynthesis. Coenzyme B-Coenzyme M heterodisulfide reductase (Hdr), requiring for the final reaction steps of methanogenic pathway, is divided into two types: cytoplasmic HdrABC in most methanogens and membrane-bound HdrED in Methanosarcina species. In methanotrophs and methyltrophs methane is oxidized to form formaldehyde, which is at the diverging point for further oxidation to CO2 for energy source and assimilation for biosynthesis. There are three pathways that convert formaldehyde to C2 or C3 compounds: serine pathway, ribulose monophosphate pathway, and xylulose monophosphate pathway. The first two pathways are found in prokaryotes and the third is found in yeast. As a special case of methylotrophs, various amines can be used as carbon sources in trimethylamine metabolism.

Formaldehyde assimilation, ribulose monophosphate pathway (module M00345, partly present):
1. D-Ribulose 5-phosphate + Formaldehyde => D-arabino-Hex-3-ulose 6-phosphate. Reaction R05338. No gene is listed for this step.
2. D-arabino-Hex-3-ulose 6-phosphate => D-Fructose 6-phosphate. Reaction R05339. No gene is listed for this step.
3. D-Fructose 6-phosphate => D-Fructose 1,6-bisphosphate. ATP + D-Fructose 6-phosphate <=> ADP + D-Fructose 1,6-bisphosphate (R00756, EC 2.7.1.11). Catalysed by 6-phosphofructokinase 1: pfk (SpyM50812).
4. D-Fructose 1,6-bisphosphate <=> D-Glyceraldehyde 3-phosphate. D-Fructose 1,6-bisphosphate <=> Glycerone phosphate + D-Glyceraldehyde 3-phosphate (R01068, EC 4.1.2.13). Catalysed by fructose-bisphosphate aldolase, class II: fba (SpyM50246).

Further reactions:
- Glycine => L-Serine. 5,10-Methylenetetrahydrofolate + Glycine + H2O <=> Tetrahydrofolate + L-Serine (R00945, EC 2.1.2.1). Catalysed by glycine hydroxymethyltransferase: glyA (SpyM50923).
- 2-Phospho-D-glycerate <=> Phosphoenolpyruvate. 2-Phospho-D-glycerate <=> Phosphoenolpyruvate + H2O (R00658, EC 4.2.1.11). Catalysed by enolase 1/2/3: eno (SpyM51248).
- Phosphoenolpyruvate => Oxaloacetate. Orthophosphate + Oxaloacetate <=> H2O + Phosphoenolpyruvate + CO2 (R00345, EC 4.1.1.31). Catalysed by phosphoenolpyruvate carboxylase: ppc (SpyM51358).
- Acetate <=> Acetyl phosphate. ATP + Acetate <=> ADP + Acetyl phosphate (R00315, EC 2.7.2.1). Catalysed by acetate kinase: ackA (SpyM50092).
- Acetyl phosphate <=> Acetyl-CoA. Acetyl-CoA + Orthophosphate <=> CoA + Acetyl phosphate (R00230, EC 2.3.1.8). Catalysed by phosphate acetyltransferase: pta (SpyM50938).
- Coenzyme F420-0 => Coenzyme F420-1. Coenzyme F420-0 + GTP + L-Glutamate <=> Coenzyme F420-1 + GDP + Orthophosphate (R09399, EC 6.3.2.31). Catalysed by coenzyme F420-0:L-glutamate ligase / coenzyme F420-1:gamma-L-glutamate ligase: SpyM51421.
- Coenzyme F420-1 => Coenzyme F420. Coenzyme F420-1 + GTP + L-Glutamate <=> Coenzyme F420 + GDP + Orthophosphate (R09400, EC 6.3.2.34). Catalysed by coenzyme F420-0:L-glutamate ligase / coenzyme F420-1:gamma-L-glutamate ligase: SpyM51421.
- L-Serine => 5,10-Methylenetetrahydromethanopterin. L-Serine + 5,6,7,8-Tetrahydromethanopterin <=> 5,10-Methylenetetrahydromethanopterin + Glycine + H2O (R09099, EC 2.1.2.1). Catalysed by glycine hydroxymethyltransferase: glyA.
- 2-Phospho-D-glycerate <=> 3-Phospho-D-glycerate (R01518, EC 5.4.2.11). Catalysed by 2,3-bisphosphoglycerate-dependent phosphoglycerate mutase: gpmA (SpyM50696).
